Path2Models BMID000000142832: Butanoate metabolism
Organism: Cyanobacterium aponinum (strain PCC 10605)
8 reactions and 13 genes.
The model assigns no subsystems; reactions are grouped by the KEGG pathway of their KEGG reaction, so a group may be only a fragment of its pathway. Arrows are two-way because the pipeline did not curate directions.

reaction | equation | compartment | EC | gene rule | PMID
MNXR4909_i: Succinate-semialdehyde:NAD+ oxidoreductase | 2 H(+) + NADH(2-) + succinate(2-) <=> 4-oxobutanoate + H2O + NAD(+) | intracellular | 1.2.1.16, 1.2.1.24 | Cyan10605_2411 | -
MNXR5687_i: butanal:NAD+ oxidoreductase (CoA-acylating) | H(+) + NADH(2-) + butanoyl-CoA <=> butanal + CoA + NAD(+) | intracellular | 1.2.1.10, 1.2.1.57 | Cyan10605_3354 | -
MNXR4910_i: Succinate-semialdehyde:NADP+ oxidoreductase | 2 H(+) + succinate(2-) + NADPH <=> 4-oxobutanoate + H2O + NADP(+) | intracellular | 1.2.1.16, 1.2.1.79 | Cyan10605_2411 | -
MNXR31600_i: L-glutamate 1-carboxy-lyase (4-aminobutanoate-forming) | H(+) + L-glutamate <=> CO(2) + 4-aminobutanoate | intracellular | 4.1.1.15, 4.1.1.19 | Cyan10605_0221 | -
MNXR392_i: pyruvate:pyruvate acetaldehydetransferase (decarboxylating) | H(+) + 2 pyruvate <=> CO(2) + 2-acetyllactate | intracellular | 2.2.1.6, 4.1.3.18 | Cyan10605_0112 or Cyan10605_1289 or Cyan10605_2767 | -
MNXR56605_i: pyruvate:ferredoxin 2-oxidoreductase (CoA-acetylating) | H(+) + CO(2) + reduced ferredoxin + acetyl-CoA(4-) <=> CoA + oxidized ferredoxin + pyruvate | intracellular | 1.2.7.-, 1.2.7.1 | Cyan10605_1421 or Cyan10605_1726 or Cyan10605_1890 or Cyan10605_2734 or Cyan10605_3401 | -
MNXR4175_i: Acetyl-CoA:formate C-acetyltransferase | CoA + pyruvate <=> acetyl-CoA(4-) + formate | intracellular | 1.97.1.4, 2.3.1.54 | Cyan10605_1890 or Cyan10605_1421 or Cyan10605_1726 or Cyan10605_2734 or Cyan10605_3401 | -
MNXR35686_i: Succinate:ubiquinone oxidoreductase | succinate(2-) + Ubiquinone <=> Ubiquinol + fumarate(2-) | intracellular | 1.3.5.1 | Cyan10605_0761 or Cyan10605_2763 | -